# Fatty acid metabolism - Mycolicibacterium senegalense
KEGG pathway msen01212
Organism: Mycolicibacterium senegalense (Prokaryotes > Bacteria > Actinomycetota > Mycolicibacterium)
Projected from a reference pathway through KEGG orthologs, so not all of it need apply to this organism.
Class: Pathway map

## Fatty acid biosynthesis, elongation (module M00083, complete in this genome)
1) Acetyl-[acyl-carrier protein] + Malonyl-[acyl-carrier protein] => Acetoacetyl-[acp]. Acetyl-[acyl-carrier protein] + Malonyl-[acyl-carrier protein] <=> Acetoacetyl-[acp] + CO2 + Acyl-carrier protein (R04355, EC 2.3.1.-). Catalysed by fatty acid synthase, bacteria type: K3U95_09645.
2) Acetoacetyl-[acp] => (3R)-3-Hydroxybutanoyl-[acyl-carrier protein]. (3R)-3-Hydroxybutanoyl-[acyl-carrier protein] + NADP+ <=> Acetoacetyl-[acp] + NADPH + H+ (R04533, EC 1.1.1.100, 2.3.1.-). Catalysed by 3-oxoacyl-[acyl-carrier protein] reductase: fabG (K3U95_01205), K3U95_01550, K3U95_07445, K3U95_09130, K3U95_09200, K3U95_16215, fabG (K3U95_19245), K3U95_19915, K3U95_25360; fatty acid synthase, bacteria type: K3U95_09645.
3) (3R)-3-Hydroxybutanoyl-[acyl-carrier protein] => But-2-enoyl-[acyl-carrier protein]. (3R)-3-Hydroxybutanoyl-[acyl-carrier protein] <=> But-2-enoyl-[acyl-carrier protein] + H2O (R04428, EC 2.3.1.-). Catalysed by fatty acid synthase, bacteria type: K3U95_09645.
4) But-2-enoyl-[acyl-carrier protein] => Butyryl-[acp]. Butyryl-[acp] + NAD+ <=> But-2-enoyl-[acyl-carrier protein] + NADH + H+ (R04429, EC 2.3.1.-). Catalysed by fatty acid synthase, bacteria type: K3U95_09645.
5) Butyryl-[acp] + Malonyl-[acyl-carrier protein] => 3-Oxohexanoyl-[acp]. Butyryl-[acp] + Malonyl-[acyl-carrier protein] <=> 3-Oxohexanoyl-[acp] + CO2 + Acyl-carrier protein (R04952, EC 2.3.1.-). Catalysed by fatty acid synthase, bacteria type: K3U95_09645.
6) 3-Oxohexanoyl-[acp] => (3R)-3-Hydroxyhexanoyl-[acyl-carrier protein]. (3R)-3-Hydroxyhexanoyl-[acyl-carrier protein] + NADP+ <=> 3-Oxohexanoyl-[acp] + NADPH + H+ (R04953, EC 1.1.1.100, 2.3.1.-). Catalysed by 3-oxoacyl-[acyl-carrier protein] reductase: fabG, K3U95_01550, K3U95_07445, K3U95_09130, K3U95_09200, K3U95_16215, K3U95_19915, K3U95_25360; fatty acid synthase, bacteria type: K3U95_09645.
7) (3R)-3-Hydroxyhexanoyl-[acyl-carrier protein] => trans-Hex-2-enoyl-[acp]. (3R)-3-Hydroxyhexanoyl-[acyl-carrier protein] <=> trans-Hex-2-enoyl-[acp] + H2O (R04954, EC 2.3.1.-). Catalysed by fatty acid synthase, bacteria type: K3U95_09645.
8) trans-Hex-2-enoyl-[acp] => Hexanoyl-[acp]. Hexanoyl-[acp] + NAD+ <=> trans-Hex-2-enoyl-[acp] + NADH + H+ (R04955, EC 2.3.1.-). Catalysed by fatty acid synthase, bacteria type: K3U95_09645.
9) Hexanoyl-[acp] + Malonyl-[acyl-carrier protein] => 3-Oxooctanoyl-[acp]. Hexanoyl-[acp] + Malonyl-[acyl-carrier protein] <=> 3-Oxooctanoyl-[acp] + CO2 + Acyl-carrier protein (R04957, EC 2.3.1.-). Catalysed by fatty acid synthase, bacteria type: K3U95_09645.
10) 3-Oxooctanoyl-[acp] => (3R)-3-Hydroxyoctanoyl-[acyl-carrier protein]. (3R)-3-Hydroxyoctanoyl-[acyl-carrier protein] + NADP+ <=> 3-Oxooctanoyl-[acp] + NADPH + H+ (R04536, EC 1.1.1.100, 2.3.1.-). Catalysed by 3-oxoacyl-[acyl-carrier protein] reductase: fabG, K3U95_01550, K3U95_07445, K3U95_09130, K3U95_09200, K3U95_16215, K3U95_19915, K3U95_25360; fatty acid synthase, bacteria type: K3U95_09645.
11) (3R)-3-Hydroxyoctanoyl-[acyl-carrier protein] => trans-Oct-2-enoyl-[acp]. (3R)-3-Hydroxyoctanoyl-[acyl-carrier protein] <=> trans-Oct-2-enoyl-[acp] + H2O (R04537, EC 2.3.1.-). Catalysed by fatty acid synthase, bacteria type: K3U95_09645.
12) trans-Oct-2-enoyl-[acp] => Octanoyl-[acp]. Octanoyl-[acp] + NAD+ <=> trans-Oct-2-enoyl-[acp] + NADH + H+ (R04958, EC 2.3.1.-). Catalysed by fatty acid synthase, bacteria type: K3U95_09645.
13) Octanoyl-[acp] + Malonyl-[acyl-carrier protein] => 3-Oxodecanoyl-[acp]. Octanoyl-[acp] + Malonyl-[acyl-carrier protein] <=> 3-Oxodecanoyl-[acp] + CO2 + Acyl-carrier protein (R04960, EC 2.3.1.-). Catalysed by fatty acid synthase, bacteria type: K3U95_09645.
14) 3-Oxodecanoyl-[acp] => (3R)-3-Hydroxydecanoyl-[acyl-carrier protein]. (3R)-3-Hydroxydecanoyl-[acyl-carrier protein] + NADP+ <=> 3-Oxodecanoyl-[acp] + NADPH (R04534, EC 1.1.1.100, 2.3.1.-). Catalysed by 3-oxoacyl-[acyl-carrier protein] reductase: fabG, K3U95_01550, K3U95_07445, K3U95_09130, K3U95_09200, K3U95_16215, K3U95_19915, K3U95_25360; fatty acid synthase, bacteria type: K3U95_09645.
15) (3R)-3-Hydroxydecanoyl-[acyl-carrier protein] => trans-Dec-2-enoyl-[acp]. (3R)-3-Hydroxydecanoyl-[acyl-carrier protein] <=> trans-Dec-2-enoyl-[acp] + H2O (R04535, EC 2.3.1.-). Catalysed by fatty acid synthase, bacteria type: K3U95_09645.
16) trans-Dec-2-enoyl-[acp] => Decanoyl-[acp]. Decanoyl-[acp] + NAD+ <=> trans-Dec-2-enoyl-[acp] + NADH + H+ (R04961, EC 2.3.1.-). Catalysed by fatty acid synthase, bacteria type: K3U95_09645.
17) Decanoyl-[acp] + Malonyl-[acyl-carrier protein] => 3-Oxododecanoyl-[acp]. Decanoyl-[acp] + Malonyl-[acyl-carrier protein] <=> 3-Oxododecanoyl-[acp] + CO2 + Acyl-carrier protein (R04963, EC 2.3.1.-). Catalysed by fatty acid synthase, bacteria type: K3U95_09645.
18) 3-Oxododecanoyl-[acp] => (3R)-3-Hydroxydodecanoyl-[acyl-carrier protein]. (3R)-3-Hydroxydodecanoyl-[acyl-carrier protein] + NADP+ <=> 3-Oxododecanoyl-[acp] + NADPH + H+ (R04964, EC 1.1.1.100, 2.3.1.-). Catalysed by 3-oxoacyl-[acyl-carrier protein] reductase: fabG, K3U95_01550, K3U95_07445, K3U95_09130, K3U95_09200, K3U95_16215, K3U95_19915, K3U95_25360; fatty acid synthase, bacteria type: K3U95_09645.
19) (3R)-3-Hydroxydodecanoyl-[acyl-carrier protein] => trans-Dodec-2-enoyl-[acp]. (3R)-3-Hydroxydodecanoyl-[acyl-carrier protein] <=> trans-Dodec-2-enoyl-[acp] + H2O (R04965, EC 2.3.1.-). Catalysed by fatty acid synthase, bacteria type: K3U95_09645.
20) trans-Dodec-2-enoyl-[acp] => Dodecanoyl-[acyl-carrier protein]. Dodecanoyl-[acyl-carrier protein] + NAD+ <=> trans-Dodec-2-enoyl-[acp] + NADH + H+ (R04724, EC 2.3.1.-). Catalysed by fatty acid synthase, bacteria type: K3U95_09645.
21) Dodecanoyl-[acyl-carrier protein] + Malonyl-[acyl-carrier protein] => 3-Oxotetradecanoyl-[acp]. Dodecanoyl-[acyl-carrier protein] + Malonyl-[acyl-carrier protein] <=> 3-Oxotetradecanoyl-[acp] + CO2 + Acyl-carrier protein (R04726, EC 2.3.1.-). Catalysed by fatty acid synthase, bacteria type: K3U95_09645.
22) 3-Oxotetradecanoyl-[acp] => (3R)-3-Hydroxytetradecanoyl-[acyl-carrier protein]. (3R)-3-Hydroxytetradecanoyl-[acyl-carrier protein] + NADP+ <=> 3-Oxotetradecanoyl-[acp] + NADPH + H+ (R04566, EC 1.1.1.100, 2.3.1.-). Catalysed by 3-oxoacyl-[acyl-carrier protein] reductase: fabG, K3U95_01550, K3U95_07445, K3U95_09130, K3U95_09200, K3U95_16215, K3U95_19915, K3U95_25360; fatty acid synthase, bacteria type: K3U95_09645.
23) (3R)-3-Hydroxytetradecanoyl-[acyl-carrier protein] => trans-Tetradec-2-enoyl-[acp]. (3R)-3-Hydroxytetradecanoyl-[acyl-carrier protein] <=> trans-Tetradec-2-enoyl-[acp] + H2O (R04568, EC 2.3.1.-). Catalysed by fatty acid synthase, bacteria type: K3U95_09645.
24) trans-Tetradec-2-enoyl-[acp] => Tetradecanoyl-[acp]. Tetradecanoyl-[acp] + NAD+ <=> trans-Tetradec-2-enoyl-[acp] + NADH + H+ (R04966, EC 2.3.1.-). Catalysed by fatty acid synthase, bacteria type: K3U95_09645.
25) Tetradecanoyl-[acp] + Malonyl-[acyl-carrier protein] => 3-Oxohexadecanoyl-[acp]. Tetradecanoyl-[acp] + Malonyl-[acyl-carrier protein] <=> 3-Oxohexadecanoyl-[acp] + CO2 + Acyl-carrier protein (R04968, EC 2.3.1.-). Catalysed by fatty acid synthase, bacteria type: K3U95_09645.
26) 3-Oxohexadecanoyl-[acp] => (3R)-3-Hydroxypalmitoyl-[acyl-carrier protein]. (3R)-3-Hydroxypalmitoyl-[acyl-carrier protein] + NADP+ <=> 3-Oxohexadecanoyl-[acp] + NADPH + H+ (R04543, EC 1.1.1.100, 2.3.1.-). Catalysed by 3-oxoacyl-[acyl-carrier protein] reductase: fabG, K3U95_01550, K3U95_07445, K3U95_09130, K3U95_09200, K3U95_16215, K3U95_19915, K3U95_25360; fatty acid synthase, bacteria type: K3U95_09645.
27) (3R)-3-Hydroxypalmitoyl-[acyl-carrier protein] => trans-Hexadec-2-enoyl-[acp]. (3R)-3-Hydroxypalmitoyl-[acyl-carrier protein] <=> trans-Hexadec-2-enoyl-[acp] + H2O (R04544, EC 2.3.1.-). Catalysed by fatty acid synthase, bacteria type: K3U95_09645.
28) trans-Hexadec-2-enoyl-[acp] => Hexadecanoyl-[acp]. Hexadecanoyl-[acp] + NAD+ <=> trans-Hexadec-2-enoyl-[acp] + NADH + H+ (R04969, EC 2.3.1.-). Catalysed by fatty acid synthase, bacteria type: K3U95_09645.

## beta-Oxidation (module M00087, complete in this genome)
1) Palmitoyl-CoA => trans-Hexadec-2-enoyl-CoA. Palmitoyl-CoA + FAD <=> trans-Hexadec-2-enoyl-CoA + FADH2 (R01279, EC 1.3.3.6, 1.3.8.7, 1.3.8.8). Catalysed by acyl-CoA oxidase: K3U95_16430; acyl-CoA dehydrogenase: K3U95_00595, K3U95_02560, K3U95_07455, K3U95_09195, K3U95_09215, K3U95_09255, K3U95_19680, K3U95_19730, K3U95_20035, K3U95_22945, K3U95_23320; long-chain-acyl-CoA dehydrogenase: K3U95_16995, K3U95_21650.
2) trans-Hexadec-2-enoyl-CoA <=> (S)-3-Hydroxyhexadecanoyl-CoA. (S)-3-Hydroxyhexadecanoyl-CoA <=> trans-Hexadec-2-enoyl-CoA + H2O (R04738, EC 4.2.1.17). Catalysed by enoyl-CoA hydratase: K3U95_09795, K3U95_11945, K3U95_18560, K3U95_22080; 3-hydroxyacyl-CoA dehydrogenase / enoyl-CoA hydratase / 3-hydroxybutyryl-CoA epimerase: K3U95_24110.
3) (S)-3-Hydroxyhexadecanoyl-CoA <=> 3-Oxopalmitoyl-CoA. (S)-3-Hydroxyhexadecanoyl-CoA + NAD+ <=> 3-Oxopalmitoyl-CoA + NADH + H+ (R04737, EC 1.1.1.35). Catalysed by 3-hydroxyacyl-CoA dehydrogenase / enoyl-CoA hydratase / 3-hydroxybutyryl-CoA epimerase: K3U95_24110.
4) 3-Oxopalmitoyl-CoA <=> Tetradecanoyl-CoA + Acetyl-CoA. Tetradecanoyl-CoA + Acetyl-CoA <=> CoA + 3-Oxopalmitoyl-CoA (R03991, EC 2.3.1.16). Catalysed by acetyl-CoA acyltransferase: K3U95_09015, K3U95_09210, K3U95_11290, K3U95_21660, K3U95_22140.
5) Tetradecanoyl-CoA => trans-Tetradec-2-enoyl-CoA. Tetradecanoyl-CoA + FAD <=> trans-Tetradec-2-enoyl-CoA + FADH2 (R03990, EC 1.3.3.6, 1.3.8.7, 1.3.8.8). Catalysed by acyl-CoA oxidase: K3U95_16430; acyl-CoA dehydrogenase: K3U95_00595, K3U95_02560, K3U95_07455, K3U95_09195, K3U95_09215, K3U95_09255, K3U95_19680, K3U95_19730, K3U95_20035, K3U95_22945, K3U95_23320; long-chain-acyl-CoA dehydrogenase: K3U95_16995, K3U95_21650.
6) trans-Tetradec-2-enoyl-CoA <=> (S)-3-Hydroxytetradecanoyl-CoA. (S)-3-Hydroxytetradecanoyl-CoA <=> trans-Tetradec-2-enoyl-CoA + H2O (R04740, EC 4.2.1.17). Catalysed by enoyl-CoA hydratase: K3U95_09795, K3U95_11945, K3U95_18560, K3U95_22080; 3-hydroxyacyl-CoA dehydrogenase / enoyl-CoA hydratase / 3-hydroxybutyryl-CoA epimerase: K3U95_24110.
7) (S)-3-Hydroxytetradecanoyl-CoA <=> 3-Oxotetradecanoyl-CoA. (S)-3-Hydroxytetradecanoyl-CoA + NAD+ <=> 3-Oxotetradecanoyl-CoA + NADH (R04739, EC 1.1.1.35). Catalysed by 3-hydroxyacyl-CoA dehydrogenase / enoyl-CoA hydratase / 3-hydroxybutyryl-CoA epimerase: K3U95_24110.
8) 3-Oxotetradecanoyl-CoA <=> Lauroyl-CoA + Acetyl-CoA. Lauroyl-CoA + Acetyl-CoA <=> CoA + 3-Oxotetradecanoyl-CoA (R03858, EC 2.3.1.16). Catalysed by acetyl-CoA acyltransferase: K3U95_09015, K3U95_09210, K3U95_11290, K3U95_21660, K3U95_22140.
9) Lauroyl-CoA => 2-trans-Dodecenoyl-CoA. Lauroyl-CoA + FAD <=> 2-trans-Dodecenoyl-CoA + FADH2 (R03857, EC 1.3.3.6, 1.3.8.7, 1.3.8.8). Catalysed by acyl-CoA oxidase: K3U95_16430; acyl-CoA dehydrogenase: K3U95_00595, K3U95_02560, K3U95_07455, K3U95_09195, K3U95_09215, K3U95_09255, K3U95_19680, K3U95_19730, K3U95_20035, K3U95_22945, K3U95_23320; long-chain-acyl-CoA dehydrogenase: K3U95_16995, K3U95_21650.
10) 2-trans-Dodecenoyl-CoA <=> (S)-3-Hydroxydodecanoyl-CoA. (S)-3-Hydroxydodecanoyl-CoA <=> 2-trans-Dodecenoyl-CoA + H2O (R04170, EC 4.2.1.17). Catalysed by enoyl-CoA hydratase: K3U95_09795, K3U95_11945, K3U95_18560, K3U95_22080; 3-hydroxyacyl-CoA dehydrogenase / enoyl-CoA hydratase / 3-hydroxybutyryl-CoA epimerase: K3U95_24110.
11) (S)-3-Hydroxydodecanoyl-CoA <=> 3-Oxododecanoyl-CoA. (S)-3-Hydroxydodecanoyl-CoA + NAD+ <=> 3-Oxododecanoyl-CoA + NADH + H+ (R04741, EC 1.1.1.35). Catalysed by 3-hydroxyacyl-CoA dehydrogenase / enoyl-CoA hydratase / 3-hydroxybutyryl-CoA epimerase: K3U95_24110.
12) 3-Oxododecanoyl-CoA <=> Decanoyl-CoA + Acetyl-CoA. Decanoyl-CoA + Acetyl-CoA <=> CoA + 3-Oxododecanoyl-CoA (R04742, EC 2.3.1.16). Catalysed by acetyl-CoA acyltransferase: K3U95_09015, K3U95_09210, K3U95_11290, K3U95_21660, K3U95_22140.
13) Decanoyl-CoA => trans-Dec-2-enoyl-CoA. Decanoyl-CoA + FAD <=> trans-Dec-2-enoyl-CoA + FADH2 (R04754, EC 1.3.3.6, 1.3.8.7, 1.3.8.8). Catalysed by acyl-CoA oxidase: K3U95_16430; acyl-CoA dehydrogenase: K3U95_00595, K3U95_02560, K3U95_07455, K3U95_09195, K3U95_09215, K3U95_09255, K3U95_19680, K3U95_19730, K3U95_20035, K3U95_22945, K3U95_23320; long-chain-acyl-CoA dehydrogenase: K3U95_16995, K3U95_21650.
14) trans-Dec-2-enoyl-CoA <=> (S)-Hydroxydecanoyl-CoA. (S)-Hydroxydecanoyl-CoA <=> trans-Dec-2-enoyl-CoA + H2O (R04744, EC 4.2.1.17). Catalysed by enoyl-CoA hydratase: K3U95_09795, K3U95_11945, K3U95_18560, K3U95_22080; 3-hydroxyacyl-CoA dehydrogenase / enoyl-CoA hydratase / 3-hydroxybutyryl-CoA epimerase: K3U95_24110.
15) (S)-Hydroxydecanoyl-CoA <=> 3-Oxodecanoyl-CoA. Reaction R04743. No gene is listed for this step.
16) 3-Oxodecanoyl-CoA <=> Octanoyl-CoA + Acetyl-CoA. Octanoyl-CoA + Acetyl-CoA <=> CoA + 3-Oxodecanoyl-CoA (R03778, EC 2.3.1.16). Catalysed by acetyl-CoA acyltransferase: K3U95_09015, K3U95_09210, K3U95_11290, K3U95_21660, K3U95_22140.
17) Octanoyl-CoA => trans-Oct-2-enoyl-CoA. Octanoyl-CoA + FAD <=> trans-Oct-2-enoyl-CoA + FADH2 (R03777, EC 1.3.3.6, 1.3.8.7, 1.3.8.8). Catalysed by acyl-CoA oxidase: K3U95_16430; acyl-CoA dehydrogenase: K3U95_00595, K3U95_02560, K3U95_07455, K3U95_09195, K3U95_09215, K3U95_09255, K3U95_19680, K3U95_19730, K3U95_20035, K3U95_22945, K3U95_23320; long-chain-acyl-CoA dehydrogenase: K3U95_16995, K3U95_21650.
18) trans-Oct-2-enoyl-CoA <=> (S)-3-Hydroxyoctanoyl-CoA. (S)-3-Hydroxyoctanoyl-CoA <=> trans-Oct-2-enoyl-CoA + H2O (R04746, EC 4.2.1.17). Catalysed by enoyl-CoA hydratase: K3U95_09795, K3U95_11945, K3U95_18560, K3U95_22080; 3-hydroxyacyl-CoA dehydrogenase / enoyl-CoA hydratase / 3-hydroxybutyryl-CoA epimerase: K3U95_24110.
19) (S)-3-Hydroxyoctanoyl-CoA <=> 3-Oxooctanoyl-CoA. (S)-3-Hydroxyoctanoyl-CoA + NAD+ <=> 3-Oxooctanoyl-CoA + NADH + H+ (R04745, EC 1.1.1.35). Catalysed by 3-hydroxyacyl-CoA dehydrogenase / enoyl-CoA hydratase / 3-hydroxybutyryl-CoA epimerase: K3U95_24110.
20) 3-Oxooctanoyl-CoA <=> Hexanoyl-CoA + Acetyl-CoA. Hexanoyl-CoA + Acetyl-CoA <=> CoA + 3-Oxooctanoyl-CoA (R04747, EC 2.3.1.16). Catalysed by acetyl-CoA acyltransferase: K3U95_09015, K3U95_09210, K3U95_11290, K3U95_21660, K3U95_22140.
21) Hexanoyl-CoA => trans-Hex-2-enoyl-CoA. Hexanoyl-CoA + FAD <=> trans-Hex-2-enoyl-CoA + FADH2 (R04751, EC 1.3.3.6, 1.3.8.7, 1.3.8.8). Catalysed by acyl-CoA oxidase: K3U95_16430; acyl-CoA dehydrogenase: K3U95_00595, K3U95_02560, K3U95_07455, K3U95_09195, K3U95_09215, K3U95_09255, K3U95_19680, K3U95_19730, K3U95_20035, K3U95_22945, K3U95_23320; long-chain-acyl-CoA dehydrogenase: K3U95_16995, K3U95_21650.
22) trans-Hex-2-enoyl-CoA <=> (S)-Hydroxyhexanoyl-CoA. (S)-Hydroxyhexanoyl-CoA <=> trans-Hex-2-enoyl-CoA + H2O (R04749, EC 4.2.1.17). Catalysed by enoyl-CoA hydratase: K3U95_09795, K3U95_11945, K3U95_18560, K3U95_22080; 3-hydroxyacyl-CoA dehydrogenase / enoyl-CoA hydratase / 3-hydroxybutyryl-CoA epimerase: K3U95_24110.
23) (S)-Hydroxyhexanoyl-CoA <=> 3-Oxohexanoyl-CoA. (S)-Hydroxyhexanoyl-CoA + NAD+ <=> 3-Oxohexanoyl-CoA + NADH + H+ (R04748, EC 1.1.1.35). Catalysed by 3-hydroxyacyl-CoA dehydrogenase / enoyl-CoA hydratase / 3-hydroxybutyryl-CoA epimerase: K3U95_24110.
24) 3-Oxohexanoyl-CoA <=> Butanoyl-CoA + Acetyl-CoA. Acetyl-CoA + Butanoyl-CoA <=> CoA + 3-Oxohexanoyl-CoA (R01177, EC 2.3.1.16, 2.3.1.9). Catalysed by acetyl-CoA C-acetyltransferase: K3U95_01555, K3U95_08680, K3U95_13865, K3U95_19175, K3U95_19240, K3U95_22060, K3U95_23085, K3U95_24115, K3U95_25025, K3U95_25230, K3U95_25315; acetyl-CoA acyltransferase: K3U95_09015, K3U95_09210, K3U95_11290, K3U95_21660, K3U95_22140.
25) Butanoyl-CoA <=> Crotonoyl-CoA. Butanoyl-CoA + FAD <=> FADH2 + Crotonoyl-CoA (R01175, EC 1.3.3.6, 1.3.8.7). Catalysed by acyl-CoA oxidase: K3U95_16430; acyl-CoA dehydrogenase: K3U95_00595, K3U95_02560, K3U95_07455, K3U95_09195, K3U95_09215, K3U95_09255, K3U95_19680, K3U95_19730, K3U95_20035, K3U95_22945, K3U95_23320.
26) Crotonoyl-CoA <=> (S)-3-Hydroxybutanoyl-CoA. (S)-3-Hydroxybutanoyl-CoA <=> Crotonoyl-CoA + H2O (R03026, EC 4.2.1.17). Catalysed by enoyl-CoA hydratase: K3U95_09795, K3U95_11945, K3U95_18560, K3U95_22080; 3-hydroxyacyl-CoA dehydrogenase / enoyl-CoA hydratase / 3-hydroxybutyryl-CoA epimerase: K3U95_24110.
27) (S)-3-Hydroxybutanoyl-CoA <=> Acetoacetyl-CoA. (S)-3-Hydroxybutanoyl-CoA + NAD+ <=> Acetoacetyl-CoA + NADH + H+ (R01975, EC 1.1.1.35). Catalysed by 3-hydroxyacyl-CoA dehydrogenase / enoyl-CoA hydratase / 3-hydroxybutyryl-CoA epimerase: K3U95_24110.
28) Acetoacetyl-CoA <=> Acetyl-CoA. 2 Acetyl-CoA <=> CoA + Acetoacetyl-CoA (R00238, EC 2.3.1.16, 2.3.1.9). Catalysed by acetyl-CoA C-acetyltransferase: K3U95_01555, K3U95_08680, K3U95_13865, K3U95_19175, K3U95_19240, K3U95_22060, K3U95_23085, K3U95_24115, K3U95_25025, K3U95_25230, K3U95_25315; acetyl-CoA acyltransferase: K3U95_09015, K3U95_09210, K3U95_11290, K3U95_21660, K3U95_22140.

## Fatty acid biosynthesis, initiation (module M00082, complete in this genome)
1) Acetyl-CoA => Malonyl-CoA. ATP + Acetyl-CoA + HCO3- <=> ADP + Orthophosphate + Malonyl-CoA (R00742, EC 6.4.1.2). Catalysed by acetyl-CoA carboxylase biotin carboxyl carrier protein: K3U95_20190; acetyl-CoA/propionyl-CoA/long-chain acyl-CoA carboxylase, biotin carboxylase, biotin carboxyl carrier protein: K3U95_20590; acetyl-CoA/propionyl-CoA carboxylase carboxyl transferase subunit: K3U95_16005.
2) Malonyl-CoA => Malonyl-[acyl-carrier protein]. Malonyl-CoA + Acyl-carrier protein <=> CoA + Malonyl-[acyl-carrier protein] (R01626, EC 2.3.1.39, 2.3.1.-). Catalysed by [acyl-carrier-protein] S-malonyltransferase: K3U95_06020, K3U95_15985; fatty acid synthase, bacteria type: K3U95_09645.
3) From the substrate of step 1: Acetyl-CoA => Acetyl-[acyl-carrier protein]. Acetyl-CoA + Acyl-carrier protein <=> CoA + Acetyl-[acyl-carrier protein] (R01624, EC 2.3.1.-). Catalysed by fatty acid synthase, bacteria type: K3U95_09645.
4) Acetyl-[acyl-carrier protein] + Malonyl-[acyl-carrier protein] => Acetoacetyl-[acp]. Reaction R04355 (K3U95_09645), as in step 1 of module M00083.
- Alternative to steps 3-4: Acetyl-CoA + Malonyl-[acyl-carrier protein] => Acetoacetyl-[acp]. Acetyl-CoA + Malonyl-[acyl-carrier protein] <=> Acetoacetyl-[acp] + CoA + CO2 (R10707, EC 2.3.1.180). Catalysed by 3-oxoacyl-[acyl-carrier-protein] synthase III: K3U95_06535, K3U95_26640.

## Further reactions
- (6Z,9Z,12Z,15Z,18Z,21Z)-Tetracosahexaenoyl-CoA => (2E,6Z,9Z,12Z,15Z,18Z,21Z)-Tetracosaheptaenoyl-CoA. (6Z,9Z,12Z,15Z,18Z,21Z)-Tetracosahexaenoyl-CoA + Oxygen <=> (2E,6Z,9Z,12Z,15Z,18Z,21Z)-Tetracosaheptaenoyl-CoA + Hydrogen peroxide (R07934, EC 1.3.3.6). Catalysed by acyl-CoA oxidase: K3U95_16430.
- (6Z,9Z,12Z,15Z,18Z)-Tetracosapentaenoyl-CoA => (2E,6Z,9Z,12Z,15Z,18Z)-Tetracosahexaenoyl-CoA. (6Z,9Z,12Z,15Z,18Z)-Tetracosapentaenoyl-CoA + Oxygen <=> (2E,6Z,9Z,12Z,15Z,18Z)-Tetracosahexaenoyl-CoA + Hydrogen peroxide (R07950, EC 1.3.3.6). Catalysed by acyl-CoA oxidase: K3U95_16430.
- Hexadecanoic acid => Palmitoyl-CoA. ATP + Hexadecanoic acid + CoA <=> AMP + Palmitoyl-CoA + Diphosphate (R01280, EC 6.2.1.3). Catalysed by long-chain-fatty-acid---CoA ligase: K3U95_15545, K3U95_19260.
- Hexadecanoyl-[acp] => 3-Oxostearoyl-[acp]. Hexadecanoyl-[acp] + Malonyl-[acyl-carrier protein] <=> 3-Oxostearoyl-[acp] + Acyl-carrier protein + CO2 (R07762, EC 2.3.1.-). Catalysed by fatty acid synthase, bacteria type: K3U95_09645.
- 3-Oxostearoyl-[acp] => (3R)-3-Hydroxyoctadecanoyl-[acyl-carrier protein]. 3-Oxostearoyl-[acp] + NADPH + H+ <=> (3R)-3-Hydroxyoctadecanoyl-[acyl-carrier protein] + NADP+ (R07763, EC 1.1.1.100, 2.3.1.-). Catalysed by 3-oxoacyl-[acyl-carrier protein] reductase: fabG, K3U95_01550, K3U95_07445, K3U95_09130, K3U95_09200, K3U95_16215, K3U95_19915, K3U95_25360; fatty acid synthase, bacteria type: K3U95_09645.
- (3R)-3-Hydroxyoctadecanoyl-[acyl-carrier protein] => (2E)-Octadecenoyl-[acp]. (3R)-3-Hydroxyoctadecanoyl-[acyl-carrier protein] <=> (2E)-Octadecenoyl-[acp] + H2O (R07764, EC 2.3.1.-). Catalysed by fatty acid synthase, bacteria type: K3U95_09645.
- (2E)-Octadecenoyl-[acp] => Octadecanoyl-[acyl-carrier protein]. (2E)-Octadecenoyl-[acp] + NADH + H+ <=> Octadecanoyl-[acyl-carrier protein] + NAD+ (R07765, EC 2.3.1.-). Catalysed by fatty acid synthase, bacteria type: K3U95_09645.
- Links Octadecanoyl-[acyl-carrier protein] and Oleoyl-[acyl-carrier protein]. Octadecanoyl-[acyl-carrier protein] + 2 Reduced ferredoxin + Oxygen + 2 H+ <=> Oleoyl-[acyl-carrier protein] + 2 Oxidized ferredoxin + 2 H2O (R03370, EC 1.14.19.2). Catalysed by acyl-[acyl-carrier protein] desaturase: K3U95_12925, K3U95_24370, K3U95_27335; acyl-[acyl-carrier protein] desaturase: K3U95_21920.
- Hexadecanoyl-[acp] => Palmitoyl-CoA. Hexadecanoyl-[acp] + CoA <=> Palmitoyl-CoA + Acyl-carrier protein (R10700, EC 2.3.1.-). Catalysed by fatty acid synthase, bacteria type: K3U95_09645.
- Links Stearoyl-CoA and Oleoyl-CoA. Stearoyl-CoA + NADPH + H+ + Oxygen <=> Oleoyl-CoA + NADP+ + 2 H2O (R12048, EC 1.14.19.-). Catalysed by NADPH-dependent stearoyl-CoA 9-desaturase: K3U95_08110, K3U95_20275; stearoyl-CoA 9-desaturase NADPH oxidoreductase: K3U95_08105, K3U95_20280.

## Modules complete in this genome
- beta-Oxidation, acyl-CoA synthesis (M00086)
- Fatty acid biosynthesis, initiation (M00082)
- Fatty acid biosynthesis, elongation (M00083)
- beta-Oxidation (M00087)

## Related pathways
- Citrate cycle (TCA cycle)
